Valine, leucine, and isoleucine metabolism in Campylobacter fetus subsp. fetus 82-40
Subsystem of AGORA 1.03 Campylobacter fetus subsp. fetus 82-40, a genome-scale metabolic model of Campylobacter fetus subsp. fetus 82-40. It holds 24 reactions and 15 genes.

1. dihydroxy-acid dehydratase (2,3-dihydroxy-3-methylbutanoate) (DHAD1), EC 4.2.1.9
   (R)-2,3-Dihydroxy-3-methylbutanoate -> 3-methyl-2-oxobutanoate + H2O  (cytosol)
   Genes: 360106.5.peg.1671

2. 3-methyl-2-oxobutanoate synthase (3MOBS)
   3-Carboxy-3-hydroxy-4-methylpentanoate + CoA + H+ <-> 3-methyl-2-oxobutanoate + Acetyl-CoA + H2O  (cytosol)
   Genes: 360106.5.peg.1283

3. 2-oxoisovalerate dehydrogenase (acylating; 3-methyl-2-oxobutanoate) (OIVD2), EC 1.2.1.25
   3-methyl-2-oxobutanoate + CoA + NAD+ -> CO2 + isobutyryl-CoA(4-) + NADH  (cytosol)

4. acyl-CoA dehydrogenase (Isobutiryl-CoA) (ACOADH2), EC 1.3.99.2
   2 isobutyryl-CoA(4-) + O2 -> 2 2-Methylprop-2-enoyl-CoA + 2 H2O  (cytosol)
   Genes: g.1066.peg.1118

5. Valine Transaminase (VALTA), EC 2.6.1.42, 2.6.1.6
   2-Oxoglutarate + L-valine <-> 3-methyl-2-oxobutanoate + L-glutamate(1-)  (cytosol)
   Genes: 360106.5.peg.294

6. Isoleucine Transaminase (ILETA), EC 2.6.1.42
   2-Oxoglutarate + L-isoleucine <-> 3-methyl-2-oxopentanoate + L-glutamate(1-)  (cytosol)
   Genes: 360106.5.peg.294

7. 2-oxoisovalerate dehydrogenase (acylating; 3-methyl-2-oxopentanoate) (OIVD3), EC 1.2.1, 1.2.1.25
   3-methyl-2-oxopentanoate + CoA + NAD+ -> 2-methylbutanoyl-CoA(4-) + CO2 + NADH  (cytosol)
   Genes: unknown gene

8. (S)-2-methylbutanoyl-CoA:oxygen 2,3-oxidoreductase (ACOAD20), EC 1.3.99.2
   2 2-methylbutanoyl-CoA(4-) + O2 -> 2 2-methylcrotonoyl-CoA(4-) + 2 H2O  (cytosol)
   Genes: g.1066.peg.1118

9. Leucine Transaminase (LEUTA), EC 2.6.1.42, 2.6.1.6, 2.6.1.67
   2-Oxoglutarate + L-leucine <-> 4-methyl-2-oxopentanoate + L-glutamate(1-)  (cytosol)
   Genes: 360106.6.peg.300

10. 2-oxoisovalerate dehydrogenase (acylating; 4-methyl-2-oxopentaoate) (OIVD1r), EC 1.2.1, 1.2.1.25
   4-methyl-2-oxopentanoate + CoA + NAD+ <-> CO2 + Isovaleryl-CoA + NADH  (cytosol)
   Genes: unknown gene

11. 3-isopropylmalate dehydrogenase (EC 1.1.1.85) (IPMDr)
   3-Carboxy-2-hydroxy-4-methylpentanoate + NAD+ <-> 3-Carboxy-4-methyl-2-oxopentanoate + H+ + NADH  (cytosol)
   Genes: 360106.5.peg.973

12. 2-Oxo-4-methyl-3-carboxypentanoate decarboxylation (OMCDC), EC 1.1.1.85
   3-Carboxy-4-methyl-2-oxopentanoate + H+ -> 4-methyl-2-oxopentanoate + CO2  (cytosol)
   Genes: g.1066.peg.1152

13. 3-isopropylmalate dehydratase (IPPMIa), EC 4.2.1.33
   3-Carboxy-2-hydroxy-4-methylpentanoate <-> 2-Isopropylmaleate + H2O  (cytosol)
   Genes: 360106.5.peg.189 or 360106.5.peg.974

14. 2-isopropylmalate hydratase (IPPMIb), EC 4.2.1.33
   2-Isopropylmaleate + H2O <-> 3-Carboxy-3-hydroxy-4-methylpentanoate  (cytosol)
   Genes: g.1066.peg.1757 or g.1066.peg.446 or (g.1066.peg.1757 and g.1066.peg.446)

15. ketol-acid reductoisomerase (2,3-dihydroxy-3-methylbutanoate) (KARA1), EC 1.1.1.383, 1.1.1.86
   (R)-2,3-Dihydroxy-3-methylbutanoate + NADP+ <-> (S)-2-Acetolactate + H+ + NADPH  (cytosol)
   Genes: 360106.5.peg.1080

16. 2-Acetolactate pyruvate-lyase (carboxylating) (ACLS_b), EC 2.2.1.6
   (S)-2-Acetolactate + Thiamine diphosphate <-> Hydroxy ethyl Thiamin diphosphate + pyruvate  (cytosol)
   Genes: 360106.5.peg.775 or 360106.5.peg.776

17. (S)-2-Aceto-2-hydroxybutanoate pyruvate-lyase (carboxylating) (ACHBPL)
   2-Oxobutanoate + Hydroxy ethyl Thiamin diphosphate <-> (S)-2-Aceto-2-hydroxybutanoate + Thiamine diphosphate  (cytosol)
   Genes: 360106.5.peg.775 or 360106.5.peg.776

18. (S)-2-Aceto-2-hydroxybutanoate isomerase (2AHBUTI)
   (S)-2-Aceto-2-hydroxybutanoate <-> (R)-3-Hydroxy-3-methyl-2-oxopentanoate  (cytosol)
   Genes: g.1066.peg.292 or g.1066.peg.292

19. (R)-2,3-Dihydroxy-3-methylpentanoate:NADP+ oxidoreductase (23DHMPO)
   (R)-2,3-Dihydroxy-3-methylpentanoate + NADP+ <-> (R)-3-Hydroxy-3-methyl-2-oxopentanoate + H+ + NADPH  (cytosol)
   Genes: g.1066.peg.292 or g.1066.peg.292

20. ketol-acid reductoisomerase (2-Acetolactate) (KARA2), EC 1.1.1.86
   (S)-2-Aceto-2-hydroxybutanoate + H+ + NADPH <-> (R)-2,3-Dihydroxy-3-methylpentanoate + NADP+  (cytosol)
   Genes: 360106.5.peg.1080

21. Dihydroxy-acid dehydratase (2,3-dihydroxy-3-methylpentanoate) (DHAD2), EC 4.2.1.9
   (R)-2,3-Dihydroxy-3-methylpentanoate -> 3-methyl-2-oxopentanoate + H2O  (cytosol)
   Genes: 360106.5.peg.1671

22. pyruvatethiamin diphosphate acetaldehydetransferase (ACLS_a)
   H+ + pyruvate + Thiamine diphosphate -> CO2 + Hydroxy ethyl Thiamin diphosphate  (cytosol)
   Genes: 360106.5.peg.775 or 360106.5.peg.776

23. (S)-2-Acetolactate isomerase (ALACI)
   (S)-2-Acetolactate <-> 2-Oxo-3-hydroxyisovalerate  (cytosol)
   Genes: g.1066.peg.292

24. ketol-acid reductoisomerase (2,3-dihydroxy-3-methylbutanoate) (KARA3)
   (R)-2,3-Dihydroxy-3-methylbutanoate + NADP+ <-> 2-Oxo-3-hydroxyisovalerate + H+ + NADPH  (cytosol)
   Genes: 360106.5.peg.1080